Metabolic pathways - Salinicoccus bachuensis (part 4 of 4)
KEGG pathway sbah01100
Organism: Salinicoccus bachuensis (Prokaryotes > Bacteria > Bacilli > Salinicoccus)
Derived from the reference map by orthology, which does not show that the pathway is active here.
Only part of this genome's gene assignments is listed here.

[Further reactions]
- L-Tyrosine <=> 3-(4-Hydroxyphenyl)pyruvate. L-Tyrosine + H2O + NAD+ <=> 3-(4-Hydroxyphenyl)pyruvate + Ammonia + NADH + H+ (R09830, EC 1.4.1.20). Catalysed by phenylalanine dehydrogenase: RQP18_12135.
- Itaconate <=> Itaconyl-CoA. ATP + Itaconate + CoA <=> ADP + Orthophosphate + Itaconyl-CoA (R02404, EC 6.2.1.5). Catalysed by succinyl-CoA synthetase alpha subunit: sucD; succinyl-CoA synthetase beta subunit: sucC.
- Glycerone phosphate <=> Methylglyoxal. Glycerone phosphate <=> Methylglyoxal + Orthophosphate (R01016, EC 4.2.3.3). Catalysed by methylglyoxal synthase: mgsA (RQP18_07030).
- Guanosine 3'-diphosphate 5'-triphosphate <=> Guanosine 3',5'-bis(diphosphate). Guanosine 3'-diphosphate 5'-triphosphate + H2O <=> Guanosine 3',5'-bis(diphosphate) + Orthophosphate (R03409, EC 3.6.1.11, 3.6.1.40). Catalysed by exopolyphosphatase / guanosine-5'-triphosphate,3'-diphosphate pyrophosphatase: ppx (RQP18_08610).
- Guanine <=> GMP. GMP + Diphosphate <=> Guanine + 5-Phospho-alpha-D-ribose 1-diphosphate (R01229, EC 2.4.2.22, 2.4.2.8). Catalysed by hypoxanthine phosphoribosyltransferase: hpt (RQP18_12805); xanthine phosphoribosyltransferase: RQP18_05415.
- Xanthine <=> Xanthosine 5'-phosphate. Xanthosine 5'-phosphate + Diphosphate <=> Xanthine + 5-Phospho-alpha-D-ribose 1-diphosphate (R02142, EC 2.4.2.22, 2.4.2.8). Catalysed by hypoxanthine phosphoribosyltransferase: hpt; xanthine phosphoribosyltransferase: RQP18_05415.
- Xanthosine <=> Xanthine. Xanthosine + Orthophosphate <=> Xanthine + alpha-D-Ribose 1-phosphate (R02297, EC 2.4.2.1). Catalysed by purine-nucleoside phosphorylase: deoD.
- dGTP <=> dGMP. dGTP + H2O <=> dGMP + Diphosphate (R01855, EC 3.6.1.-). Catalysed by XTP/dITP diphosphohydrolase: rdgB (RQP18_07560).
- Deoxyguanosine <=> Guanine. Deoxyguanosine + Orthophosphate <=> Guanine + 2-Deoxy-D-ribose 1-phosphate (R01969, EC 2.4.2.1). Catalysed by purine-nucleoside phosphorylase: deoD.
- GTP <=> dGTP. GTP + Formate <=> dGTP + CO2 + H2O (R11633, EC 1.1.98.6). Catalysed by ribonucleoside-triphosphate reductase (formate): nrdD (RQP18_00320).
- Tetrahydrofolate <=> 10-Formyltetrahydrofolate. L-Methionyl-tRNA + 10-Formyltetrahydrofolate <=> Tetrahydrofolate + N-Formylmethionyl-tRNA (R03940, EC 2.1.2.9). Catalysed by methionyl-tRNA formyltransferase: fmt (RQP18_04895).
- Tetrahydrofolate <=> 5,10-Methenyltetrahydrofolate. 5'-Phosphoribosylglycinamide + 5,10-Methenyltetrahydrofolate + H2O <=> 5'-Phosphoribosyl-N-formylglycinamide + Tetrahydrofolate (R04326, EC 2.1.2.2). Catalysed by phosphoribosylglycinamide formyltransferase 1: purN.
- Adenosine <=> Adenine. Adenosine + Orthophosphate <=> Adenine + alpha-D-Ribose 1-phosphate (R01561, EC 2.4.2.1). Catalysed by purine-nucleoside phosphorylase: deoD.
- Deoxyadenosine <=> Adenine. Deoxyadenosine + Orthophosphate <=> Adenine + 2-Deoxy-D-ribose 1-phosphate (R02557, EC 2.4.2.1). Catalysed by purine-nucleoside phosphorylase: deoD.
- ATP <=> dATP. ATP + Formate <=> dATP + CO2 + H2O (R11634, EC 1.1.98.6). Catalysed by ribonucleoside-triphosphate reductase (formate): nrdD.
- Hypoxanthine <=> Deoxyinosine. Deoxyinosine + Orthophosphate <=> Hypoxanthine + 2-Deoxy-D-ribose 1-phosphate (R02748, EC 2.4.2.1). Catalysed by purine-nucleoside phosphorylase: deoD.
- IMP <=> Hypoxanthine. IMP + Diphosphate <=> Hypoxanthine + 5-Phospho-alpha-D-ribose 1-diphosphate (R01132, EC 2.4.2.8). Catalysed by hypoxanthine phosphoribosyltransferase: hpt.
- IMP <=> GMP. IMP + Ammonia + NADP+ <=> GMP + NADPH + H+ (R01134, EC 1.7.1.7). Catalysed by GMP reductase: guaC (RQP18_00620).
- Dimethylallyl diphosphate <=> tRNA containing 6-isopentenyladenosine. Dimethylallyl diphosphate + tRNA adenine <=> Diphosphate + tRNA containing 6-isopentenyladenosine (R01122, EC 2.5.1.75). Catalysed by tRNA dimethylallyltransferase: miaA (RQP18_05360).
- 2-Oxobutanoate <=> Propanoyl-CoA. 2-Oxobutanoate + CoA <=> Propanoyl-CoA + Formate (R06987, EC 2.3.1.54). Catalysed by formate C-acetyltransferase: pflB.
- D-Fructose 1-phosphate <=> D-Fructose 1,6-bisphosphate. ATP + D-Fructose 1-phosphate <=> ADP + D-Fructose 1,6-bisphosphate (R13203, EC 2.7.1.56). Catalysed by 1-phosphofructokinase: pfkB (RQP18_06090).
- D-Fructose <=> D-Fructose 1-phosphate. Protein N(pi)-phospho-L-histidine + D-Fructose <=> Protein histidine + D-Fructose 1-phosphate (R03232, EC 2.7.1.202). Catalysed by fructose PTS system EIIBC or EIIC component: RQP18_06095.
- alpha-D-Glucose <=> beta-D-Glucose (R01602, EC 5.1.3.3). Catalysed by aldose 1-epimerase: RQP18_11645.
- alpha-D-Glucose 6-phosphate <=> alpha-D-Glucose. Protein N(pi)-phospho-L-histidine + D-Glucose <=> Protein histidine + alpha-D-Glucose 6-phosphate (R02738, EC 2.7.1.199). Catalysed by glucose PTS system EIICBA or EIICB component: ptsG (RQP18_11145).
- CMP <=> Cytidine. ATP + Cytidine <=> ADP + CMP (R00513, EC 2.7.1.48). Catalysed by uridine kinase: udk (RQP18_05930).
- CMP <=> Cytidine. UTP + Cytidine <=> UDP + CMP (R00516). Catalysed by uridine kinase: udk.
- CMP <=> Cytidine. GTP + Cytidine <=> GDP + CMP (R00517, EC 2.7.1.48). Catalysed by uridine kinase: udk.
- CMP <=> Cytidine. dATP + Cytidine <=> dADP + CMP (R01548). Catalysed by uridine kinase: udk.
- CMP <=> Cytidine. dGTP + Cytidine <=> dGDP + CMP (R02091). Catalysed by uridine kinase: udk.
- CMP <=> Cytidine. dCTP + Cytidine <=> dCDP + CMP (R02371). Catalysed by uridine kinase: udk.
- CMP <=> Cytidine. dUTP + Cytidine <=> dUDP + CMP (R02372). Catalysed by uridine kinase: udk.
- CDP <=> CMP. ATP + CMP <=> ADP + CDP (R00512, EC 2.7.4.25). Catalysed by CMP/dCMP kinase: cmk (RQP18_06915).
- dUDP <=> dUMP. ATP + dUMP <=> ADP + dUDP (R02098, EC 2.7.4.9). Catalysed by dTMP kinase: tmk.
- dUTP <=> UTP. UTP + Formate <=> dUTP + CO2 + H2O (R11635, EC 1.1.98.6). Catalysed by ribonucleoside-triphosphate reductase (formate): nrdD.
- CTP <=> dCTP. CTP + Formate <=> dCTP + CO2 + H2O (R11636, EC 1.1.98.6). Catalysed by ribonucleoside-triphosphate reductase (formate): nrdD.
- D-Lysine <=> 6-Amino-2-oxohexanoate. D-Lysine + 2-Oxo acid <=> 6-Amino-2-oxohexanoate + D-Amino acid (R02851, EC 2.6.1.21). Catalysed by D-alanine transaminase: dat.
- L-Serine <=> 5,10-Methylenetetrahydromethanopterin. L-Serine + 5,6,7,8-Tetrahydromethanopterin <=> 5,10-Methylenetetrahydromethanopterin + Glycine + H2O (R09099, EC 2.1.2.1). Catalysed by glycine hydroxymethyltransferase: glyA.
- Uroporphyrinogen I <=> Coproporphyrinogen I. Uroporphyrinogen I <=> Coproporphyrinogen I + 4 CO2 (R04972, EC 4.1.1.37). Catalysed by uroporphyrinogen decarboxylase: hemE.
- Heme <=> Heme O. Heme + H2O + trans,trans-Farnesyl diphosphate <=> Heme O + Diphosphate (R07411, EC 2.5.1.141). Catalysed by heme o synthase: cyoE (RQP18_02445), cyoE (RQP18_04605).
- Hydroxyproline <=> L-1-Pyrroline-3-hydroxy-5-carboxylate. Hydroxyproline + NAD+ <=> L-1-Pyrroline-3-hydroxy-5-carboxylate + NADH + H+ (R03291, EC 1.5.1.2). Catalysed by pyrroline-5-carboxylate reductase: proC.
- Hydroxyproline <=> L-1-Pyrroline-3-hydroxy-5-carboxylate. Hydroxyproline + NADP+ <=> L-1-Pyrroline-3-hydroxy-5-carboxylate + NADPH + H+ (R03293, EC 1.5.1.2). Catalysed by pyrroline-5-carboxylate reductase: proC.
- alpha-D-Ribose 1-phosphate <=> D-Ribose 5-phosphate (R01057, EC 5.4.2.7). Catalysed by phosphopentomutase: deoB (RQP18_06840).
- UMP <=> Uracil. UMP + Diphosphate <=> Uracil + 5-Phospho-alpha-D-ribose 1-diphosphate (R00966, EC 2.4.2.9). Catalysed by uracil phosphoribosyltransferase: upp (RQP18_10735); pyrimidine operon attenuation protein / uracil phosphoribosyltransferase: pyrR (RQP18_04790).
- UMP <=> Uridine. UTP + Uridine <=> UDP + UMP (R00967). Catalysed by uridine kinase: udk.
- UMP <=> Uridine. GTP + Uridine <=> GDP + UMP (R00968, EC 2.7.1.48). Catalysed by uridine kinase: udk.
- UMP <=> Uridine. ITP + Uridine <=> IDP + UMP (R00970). Catalysed by uridine kinase: udk.
- UMP <=> Uridine. dGTP + Uridine <=> dGDP + UMP (R01880). Catalysed by uridine kinase: udk.
- UMP <=> Uridine. dTTP + Uridine <=> dTDP + UMP (R02097). Catalysed by uridine kinase: udk.
- UMP <=> Uridine. dCTP + Uridine <=> dCDP + UMP (R02327). Catalysed by uridine kinase: udk.
- UMP <=> Uridine. dUTP + Uridine <=> dUDP + UMP (R02332). Catalysed by uridine kinase: udk.
- Thiamin diphosphate <=> Thiamin monophosphate. Thiamin diphosphate + H2O <=> Thiamin monophosphate + Orthophosphate (R00615, EC 3.6.1.-). Catalysed by ribosome biogenesis GTPase / thiamine phosphate phosphatase: rsgA.
- Menaquinone <=> Menaquinol. Menaquinone + H+ + NADH <=> Menaquinol + NAD+ (R02964, EC 1.6.5.2). Catalysed by NAD(P)H dehydrogenase (quinone): wrbA (RQP18_01265).
- 2-Polyprenyl-6-methoxy-1,4-benzoquinone <=> 2-Polyprenyl-3-methyl-6-methoxy-1,4-benzoquinone. 2-Polyprenyl-6-methoxy-1,4-benzoquinone + S-Adenosyl-L-methionine <=> 2-Polyprenyl-3-methyl-6-methoxy-1,4-benzoquinone + S-Adenosyl-L-homocysteine (R08774). Catalysed by demethylmenaquinone methyltransferase / 2-methoxy-6-polyprenyl-1,4-benzoquinol methylase: RQP18_06960.
- UDP-N-acetylmuramoyl-L-alanyl-gamma-D-glutamyl-meso-2,6-diaminopimelate <=> UDP-N-acetylmuramoyl-L-alanyl-D-glutamyl-6-carboxy-L-lysyl-D-alanyl-D-alanine. ATP + UDP-N-acetylmuramoyl-L-alanyl-gamma-D-glutamyl-meso-2,6-diaminopimelate + D-Alanyl-D-alanine <=> ADP + Orthophosphate + UDP-N-acetylmuramoyl-L-alanyl-D-glutamyl-6-carboxy-L-lysyl-D-alanyl-D-alanine (R04617, EC 6.3.2.10). Catalysed by UDP-N-acetylmuramoyl-tripeptide--D-alanyl-D-alanine ligase: murF (RQP18_10625).
- UDP-N-acetylmuramoyl-L-alanyl-D-glutamyl-6-carboxy-L-lysyl-D-alanyl-D-alanine <=> Undecaprenyl-diphospho-N-acetylmuramoyl-L-alanyl-D-glutamyl-meso-2,6-diaminopimeloyl-D-alanyl-D-alanine. UDP-N-acetylmuramoyl-L-alanyl-D-glutamyl-6-carboxy-L-lysyl-D-alanyl-D-alanine + di-trans,poly-cis-Undecaprenyl phosphate <=> UMP + Undecaprenyl-diphospho-N-acetylmuramoyl-L-alanyl-D-glutamyl-meso-2,6-diaminopimeloyl-D-alanyl-D-alanine (R05630, EC 2.7.8.13). Catalysed by phospho-N-acetylmuramoyl-pentapeptide-transferase: mraY (RQP18_04720).
- Sucrose <=> D-Glucose + D-Fructose. Sucrose + H2O <=> D-Fructose + D-Glucose (R00801, EC 3.2.1.20, 3.2.1.26). Catalysed by alpha-glucosidase: RQP18_11575; beta-fructofuranosidase: RQP18_10480.
- L-Formylkynurenine <=> Formylanthranilate. L-Formylkynurenine + H2O <=> Formylanthranilate + L-Alanine (R03936, EC 3.7.1.3). Catalysed by kynureninase: kynU.
- Anthranilate <=> L-Kynurenine. L-Kynurenine + H2O <=> Anthranilate + L-Alanine (R00987, EC 3.7.1.3). Catalysed by kynureninase: kynU.
- 3-Hydroxyanthranilate <=> Cinnavalininate. 2 3-Hydroxyanthranilate + 4 Oxygen <=> Cinnavalininate + 2 Superoxide + 2 Hydrogen peroxide + 2 H+ (R02670, EC 1.11.1.6). Catalysed by catalase: RQP18_10555.
- Nicotinate D-ribonucleotide <=> Nicotinate. Nicotinate D-ribonucleotide + Diphosphate + ADP + Orthophosphate <=> Nicotinate + 5-Phospho-alpha-D-ribose 1-diphosphate + ATP + H2O + H+ (R01724, EC 6.3.4.21). Catalysed by nicotinate phosphoribosyltransferase: RQP18_09240.
- Nicotinate D-ribonucleoside <=> Nicotinate. Nicotinate D-ribonucleoside + Orthophosphate <=> Nicotinate + alpha-D-Ribose 1-phosphate + H+ (R02295, EC 2.4.2.1). Catalysed by purine-nucleoside phosphorylase: deoD.
- dGDP <=> dGMP. ATP + dGMP <=> ADP + dGDP (R02090, EC 2.7.4.8). Catalysed by guanylate kinase: gmk.
- dCDP <=> dCMP. ATP + dCMP <=> ADP + dCDP (R01665, EC 2.7.4.25). Catalysed by CMP/dCMP kinase: cmk.
- L-Alanine <=> Pyruvate. L-Alanine + NAD+ + H2O <=> Pyruvate + Ammonia + NADH + H+ (R00396, EC 1.4.1.1). Catalysed by alanine dehydrogenase: ald (RQP18_07810).
- L-Alanine <=> D-Alanine (R00401, EC 5.1.1.1). Catalysed by alanine racemase: alr (RQP18_10590).
- Formate <=> CO2. Formate + NAD+ <=> H+ + CO2 + NADH (R00519, EC 1.17.1.9). Catalysed by formate dehydrogenase major subunit: fdhF (RQP18_00195).
- D-Arginine <=> 5-Guanidino-2-oxopentanoate. D-Arginine + 2-Oxo acid <=> 5-Guanidino-2-oxopentanoate + D-Amino acid (R02924, EC 2.6.1.21). Catalysed by D-alanine transaminase: dat.
- Indole <=> L-Tryptophan. L-Serine + Indole <=> L-Tryptophan + H2O (R00674, EC 4.2.1.20). Catalysed by tryptophan synthase alpha chain: trpA.
- Pyridoxamine phosphate <=> Pyridoxamine. ATP + Pyridoxamine <=> ADP + Pyridoxamine phosphate (R02493, EC 2.7.1.35). Catalysed by pyridoxine kinase: thiD.
- D-Gluconic acid <=> 6-Phospho-D-gluconate. ATP + D-Gluconic acid <=> ADP + 6-Phospho-D-gluconate (R01737, EC 2.7.1.12). Catalysed by gluconokinase: gntK (RQP18_11980).
- O-Phospho-L-serine <=> L-Cysteine. O-Phospho-L-serine + Hydrogen sulfide <=> L-Cysteine + Orthophosphate (R07274, EC 2.5.1.47). Catalysed by cysteine synthase: cysK.
- Thiamine <=> 5-(2-Hydroxyethyl)-4-methylthiazole + 4-Amino-5-hydroxymethyl-2-methylpyrimidine. Thiamine + H2O <=> 4-Amino-5-hydroxymethyl-2-methylpyrimidine + 5-(2-Hydroxyethyl)-4-methylthiazole + H+ (R02133, EC 3.5.99.2). Catalysed by thiaminase (transcriptional activator TenA): tenA (RQP18_06145).
- 4-Amino-5-aminomethyl-2-methylpyrimidine <=> 4-Amino-5-hydroxymethyl-2-methylpyrimidine. 4-Amino-5-aminomethyl-2-methylpyrimidine + H2O <=> 4-Amino-5-hydroxymethyl-2-methylpyrimidine + Ammonia (R09993, EC 3.5.99.2). Catalysed by thiaminase (transcriptional activator TenA): tenA.
- Maltose <=> D-Glucose. Maltose + H2O <=> 2 D-Glucose (R00028, EC 3.2.1.20). Catalysed by alpha-glucosidase: RQP18_11575.
- Maltose <=> D-Glucose. Amylose + n D-Glucose <=> n Maltose (R05196, EC 2.4.1.25). Catalysed by 4-alpha-glucanotransferase: malQ.
- Formaldehyde <=> Formate. Formaldehyde + NAD+ + H2O <=> Formate + NADH + H+ (R00604, EC 1.2.1.46). Catalysed by glutathione-independent formaldehyde dehydrogenase: fdhA (RQP18_06300).
- S-(Hydroxymethyl)glutathione <=> S-Formylglutathione. S-(Hydroxymethyl)glutathione + NAD+ <=> S-Formylglutathione + NADH + H+ (R06983, EC 1.1.1.284). Catalysed by S-(hydroxymethyl)glutathione dehydrogenase / alcohol dehydrogenase: RQP18_07805.
- Propanoate <=> Propanoyl-CoA. ATP + Propanoate + CoA <=> AMP + Diphosphate + Propanoyl-CoA (R00925, EC 6.2.1.1). Catalysed by acetyl-CoA synthetase: acsA.
- D-Tagatose 6-phosphate <=> D-Tagatose 1,6-bisphosphate. D-Tagatose 6-phosphate + ATP <=> D-Tagatose 1,6-bisphosphate + ADP (R03236, EC 2.7.1.11). Catalysed by 6-phosphofructokinase 1: pfkA.
- D-Tagatose 6-phosphate <=> D-Tagatose 1,6-bisphosphate. CTP + D-Tagatose 6-phosphate <=> CDP + D-Tagatose 1,6-bisphosphate (R03237, EC 2.7.1.11). Catalysed by 6-phosphofructokinase 1: pfkA.
- D-Tagatose 6-phosphate <=> D-Tagatose 1,6-bisphosphate. UTP + D-Tagatose 6-phosphate <=> UDP + D-Tagatose 1,6-bisphosphate (R03238, EC 2.7.1.11). Catalysed by 6-phosphofructokinase 1: pfkA.
- D-Tagatose 6-phosphate <=> D-Tagatose 1,6-bisphosphate. ITP + D-Tagatose 6-phosphate <=> IDP + D-Tagatose 1,6-bisphosphate (R03239, EC 2.7.1.11). Catalysed by 6-phosphofructokinase 1: pfkA.
- Glycerone <=> Glycerone phosphate. Phosphoenolpyruvate + Glycerone <=> Pyruvate + Glycerone phosphate (R01012, EC 2.7.1.121). Catalysed by phosphoenolpyruvate---glycerone phosphotransferase subunit DhaK: dhaK (RQP18_00420); phosphoenolpyruvate---glycerone phosphotransferase subunit DhaL: dhaL (RQP18_00415), dhaL (RQP18_03595); phosphoenolpyruvate---glycerone phosphotransferase subunit DhaM: dhaM (RQP18_00410).
- 3,4-Dihydroxymandelaldehyde <=> 3,4-Dihydroxyphenylethyleneglycol. 3,4-Dihydroxyphenylethyleneglycol + NAD+ <=> 3,4-Dihydroxymandelaldehyde + NADH + H+ (R04880, EC 1.1.1.1). Catalysed by S-(hydroxymethyl)glutathione dehydrogenase / alcohol dehydrogenase: RQP18_07805.
- L-Glutamate 5-semialdehyde <=> L-Glutamate. L-Glutamate 5-semialdehyde + NAD+ + H2O <=> L-Glutamate + NADH + H+ (R00245, EC 1.2.1.88). Catalysed by 1-pyrroline-5-carboxylate dehydrogenase: pruA.
- Raffinose <=> Melibiose. Raffinose + H2O <=> Melibiose + D-Fructose (R02410, EC 3.2.1.26). Catalysed by beta-fructofuranosidase: RQP18_10480.
- Stachyose <=> D-Gal alpha 1->6D-Gal alpha 1->6D-Glucose. Stachyose + H2O <=> D-Gal alpha 1->6D-Gal alpha 1->6D-Glucose + D-Fructose (R03635, EC 3.2.1.26). Catalysed by beta-fructofuranosidase: RQP18_10480.
- sn-Glycerol 3-phosphate <=> Glycerol. ATP + Glycerol <=> ADP + sn-Glycerol 3-phosphate (R00847, EC 2.7.1.30). Catalysed by glycerol kinase: glpK (RQP18_02845).
- sn-Glycerol 3-phosphate <=> 1-Acyl-sn-glycerol 3-phosphate. Acyl phosphate + sn-Glycerol 3-phosphate <=> 1-Acyl-sn-glycerol 3-phosphate + Orthophosphate (R12241, EC 2.3.1.275). Catalysed by acyl phosphate:glycerol-3-phosphate acyltransferase: plsY (RQP18_07410).
- N-Acetyl-D-glucosamine 6-phosphate <=> D-Glucosamine 6-phosphate. N-Acetyl-D-glucosamine 6-phosphate + H2O <=> D-Glucosamine 6-phosphate + Acetate (R02059, EC 3.5.1.25). Catalysed by N-acetylglucosamine-6-phosphate deacetylase: nagA (RQP18_09350).
- CDP-diacylglycerol <=> Phosphatidylglycerophosphate. CDP-diacylglycerol + sn-Glycerol 3-phosphate <=> CMP + Phosphatidylglycerophosphate (R01801, EC 2.7.8.5). Catalysed by CDP-diacylglycerol---glycerol-3-phosphate 3-phosphatidyltransferase: pgsA (RQP18_05275).
- Cardiolipin <=> Phosphatidylglycerol. 2 Phosphatidylglycerol <=> Cardiolipin + Glycerol (R07390, EC 2.7.8.-). Catalysed by cardiolipin synthase A/B: cls (RQP18_08030), cls (RQP18_10640).
- D-Ornithine <=> 5-Amino-2-oxopentanoic acid. D-Ornithine + 2-Oxo acid <=> 5-Amino-2-oxopentanoic acid + D-Amino acid (R02459, EC 2.6.1.21). Catalysed by D-alanine transaminase: dat.
- ITP <=> IMP. ITP + H2O <=> IMP + Diphosphate (R00720, EC 3.6.1.66). Catalysed by XTP/dITP diphosphohydrolase: rdgB.
- ITP <=> IDP. ATP + IDP <=> ADP + ITP (R00722, EC 2.7.4.6). Catalysed by nucleoside-diphosphate kinase: ndk.
- Ethanol <=> Acetaldehyde. Ethanol + NAD+ <=> Acetaldehyde + NADH + H+ (R00754, EC 1.1.1.1). Catalysed by S-(hydroxymethyl)glutathione dehydrogenase / alcohol dehydrogenase: RQP18_07805.
- D-Ribose <=> D-Ribose 5-phosphate. ATP + D-Ribose <=> ADP + D-Ribose 5-phosphate (R01051, EC 2.7.1.15). Catalysed by ribokinase: rbsK (RQP18_05570).
- Butanal <=> Butanoyl-CoA. Butanal + CoA + NAD+ <=> Butanoyl-CoA + NADH + H+ (R01172, EC 1.2.1.10, 1.2.1.87). Catalysed by acetaldehyde/propanal dehydrogenase: RQP18_11340.
- Acyl-[acyl-carrier protein] <=> trans-2,3-Dehydroacyl-[acyl-carrier protein]. Acyl-[acyl-carrier protein] + NADP+ <=> trans-2,3-Dehydroacyl-[acyl-carrier protein] + NADPH + H+ (R01404, EC 1.3.1.10). Catalysed by enoyl-[acyl-carrier protein] reductase I: fabI.
- Butanoylphosphate <=> Butanoic acid. ATP + Butanoic acid <=> ADP + Butanoylphosphate (R01688, EC 2.7.2.7). Catalysed by butyrate kinase: buk (RQP18_06755).
- O-Acetyl-L-homoserine <=> L-Homoserine. Acetyl-CoA + L-Homoserine <=> CoA + O-Acetyl-L-homoserine (R01776, EC 2.3.1.31). Catalysed by homoserine O-succinyltransferase/O-acetyltransferase: metA.
- (S)-Lactaldehyde <=> (S)-Lactate. (S)-Lactaldehyde + NAD+ + H2O <=> (S)-Lactate + NADH + H+ (R01446, EC 1.2.1.22). Catalysed by lactaldehyde dehydrogenase / glycolaldehyde dehydrogenase: aldA.
- Nicotinamide-beta-riboside <=> Nicotinamide. Nicotinamide-beta-riboside + Orthophosphate <=> Nicotinamide + alpha-D-Ribose 1-phosphate (R02294, EC 2.4.2.1). Catalysed by purine-nucleoside phosphorylase: deoD.
- Nicotinamide D-ribonucleotide <=> NAD+. ATP + Nicotinamide D-ribonucleotide <=> Diphosphate + NAD+ (R00137, EC 2.7.7.18). Catalysed by nicotinate-nucleotide adenylyltransferase: nadD.
- Deoxyuridine <=> Uracil. Deoxyuridine + Orthophosphate <=> Uracil + 2-Deoxy-D-ribose 1-phosphate (R02484, EC 2.4.2.1). Catalysed by purine-nucleoside phosphorylase: deoD.
- Mannitol <=> D-Mannitol 1-phosphate. Protein N(pi)-phospho-L-histidine + Mannitol <=> Protein histidine + D-Mannitol 1-phosphate (R02704, EC 2.7.1.197). Catalysed by mannitol PTS system EIIA component: RQP18_11015.
- 2-Deoxy-D-ribose 1-phosphate <=> 2-Deoxy-D-ribose 5-phosphate (R02749, EC 5.4.2.7). Catalysed by phosphopentomutase: deoB.
- 2-Deoxy-D-ribose 5-phosphate <=> D-Glyceraldehyde 3-phosphate. 2-Deoxy-D-ribose 5-phosphate <=> D-Glyceraldehyde 3-phosphate + Acetaldehyde (R01066, EC 4.1.2.4). Catalysed by deoxyribose-phosphate aldolase: deoC (RQP18_06060).
- 2-Deoxy-D-ribose 5-phosphate <=> Deoxyribose. 2-Deoxy-D-ribose 5-phosphate + ADP <=> Deoxyribose + ATP (R02750, EC 2.7.1.15). Catalysed by ribokinase: rbsK.
- 3-Oxoacyl-[acyl-carrier protein] <=> (3R)-3-Hydroxyacyl-[acyl-carrier protein]. (3R)-3-Hydroxyacyl-[acyl-carrier protein] + NADP+ <=> 3-Oxoacyl-[acyl-carrier protein] + NADPH + H+ (R02767, EC 1.1.1.100). Catalysed by 3-oxoacyl-[acyl-carrier protein] reductase: RQP18_05260.
- (3R)-3-Hydroxyacyl-[acyl-carrier protein] <=> trans-2,3-Dehydroacyl-[acyl-carrier protein]. (3R)-3-Hydroxyacyl-[acyl-carrier protein] <=> trans-2,3-Dehydroacyl-[acyl-carrier protein] + H2O (R10208, EC 4.2.1.59). Catalysed by 3-hydroxyacyl-[acyl-carrier-protein] dehydratase: fabZ.
- UDP-N-acetylmuramoyl-L-alanine <=> UDP-N-acetylmuramoyl-L-alanyl-D-glutamate. ATP + UDP-N-acetylmuramoyl-L-alanine + D-Glutamate <=> ADP + Orthophosphate + UDP-N-acetylmuramoyl-L-alanyl-D-glutamate (R02783, EC 6.3.2.9). Catalysed by UDP-N-acetylmuramoylalanine--D-glutamate ligase: murD (RQP18_04725).
- UDP-N-acetylmuramoyl-L-alanyl-gamma-D-glutamyl-L-lysine <=> UDPMurNAc(oyl-L-Ala-D-gamma-Glu-L-Lys-D-Ala-D-Ala). ATP + UDP-N-acetylmuramoyl-L-alanyl-gamma-D-glutamyl-L-lysine + D-Alanyl-D-alanine <=> ADP + Orthophosphate + UDPMurNAc(oyl-L-Ala-D-gamma-Glu-L-Lys-D-Ala-D-Ala) (R04573, EC 6.3.2.10). Catalysed by UDP-N-acetylmuramoyl-tripeptide--D-alanyl-D-alanine ligase: murF.
- UDPMurNAc(oyl-L-Ala-D-gamma-Glu-L-Lys-D-Ala-D-Ala) <=> MurAc(oyl-L-Ala-D-gamma-Glu-L-Lys-D-Ala-D-Ala)-diphospho-undecaprenol. UDPMurNAc(oyl-L-Ala-D-gamma-Glu-L-Lys-D-Ala-D-Ala) + di-trans,poly-cis-Undecaprenyl phosphate <=> UMP + MurAc(oyl-L-Ala-D-gamma-Glu-L-Lys-D-Ala-D-Ala)-diphospho-undecaprenol (R05629, EC 2.7.8.13). Catalysed by phospho-N-acetylmuramoyl-pentapeptide-transferase: mraY.
- Undecaprenyl-diphospho-N-acetylmuramoyl-(N-acetylglucosamine)-L-alanyl-D-isoglutaminyl-L-lysyl-D-alanyl-D-alanine <=> Undecaprenyl-diphospho-N-acetylmuramoyl-(N-acetylglucosamine)-L-alanyl-D-isoglutaminyl-L-lysyl-(glycyl)-D-alanyl-D-alanine. Glycyl-tRNA(Gly) + Undecaprenyl-diphospho-N-acetylmuramoyl-(N-acetylglucosamine)-L-alanyl-D-isoglutaminyl-L-lysyl-D-alanyl-D-alanine <=> tRNA(Gly) + Undecaprenyl-diphospho-N-acetylmuramoyl-(N-acetylglucosamine)-L-alanyl-D-isoglutaminyl-L-lysyl-(glycyl)-D-alanyl-D-alanine (R08776, EC 2.3.2.16). Catalysed by peptidoglycan pentaglycine glycine transferase (the first glycine): RQP18_00885.
- XTP <=> Xanthosine 5'-phosphate. XTP + H2O <=> Xanthosine 5'-phosphate + Diphosphate (R02720, EC 3.6.1.66). Catalysed by XTP/dITP diphosphohydrolase: rdgB.
- Pantetheine <=> Pantetheine 4'-phosphate. ATP + Pantetheine <=> ADP + Pantetheine 4'-phosphate (R02971, EC 2.7.1.33). Catalysed by type II pantothenate kinase: coaW.
- UDP-N-acetylmuramoyl-L-alanine <=> UDP-N-acetylmuramate. ATP + UDP-N-acetylmuramate + L-Alanine <=> ADP + Orthophosphate + UDP-N-acetylmuramoyl-L-alanine (R03193, EC 6.3.2.8). Catalysed by UDP-N-acetylmuramate--alanine ligase: murC (RQP18_08130).
- Carbamate <=> Carbamoyl phosphate. ATP + Carbamate <=> ADP + Carbamoyl phosphate (R01395, EC 6.3.5.5). Catalysed by carbamoyl-phosphate synthase small subunit: carA.
- D-Allose 6-phosphate <=> D-Allulose 6-phosphate (R09030, EC 5.3.1.6). Catalysed by ribose 5-phosphate isomerase B: rpiB.
- Phylloquinone <=> Phylloquinol. Phylloquinone + NADH + H+ <=> Phylloquinol + NAD+ (R03816, EC 1.6.5.2). Catalysed by NAD(P)H dehydrogenase (quinone): wrbA.
- Glutaminyl-tRNA <=> L-Glutamyl-tRNA(Gln). Glutaminyl-tRNA + L-Glutamate + Orthophosphate + ADP <=> L-Glutamyl-tRNA(Gln) + L-Glutamine + ATP + H2O (R03905, EC 6.3.5.7). Catalysed by aspartyl-tRNA(Asn)/glutamyl-tRNA(Gln) amidotransferase subunit A: gatA (RQP18_09180); aspartyl-tRNA(Asn)/glutamyl-tRNA(Gln) amidotransferase subunit B: gatB (RQP18_09175); aspartyl-tRNA(Asn)/glutamyl-tRNA(Gln) amidotransferase subunit C: gatC (RQP18_09185).
- L-Glutamyl-tRNA(Gln) <=> L-Glutamate. ATP + L-Glutamate + tRNA(Gln) <=> AMP + Diphosphate + L-Glutamyl-tRNA(Gln) (R03651, EC 6.1.1.24). Catalysed by nondiscriminating glutamyl-tRNA synthetase: gltX.
- 4-Hydroxyphenylethanol <=> 4-Hydroxyphenylacetaldehyde. 4-Hydroxyphenylethanol + NAD+ <=> 4-Hydroxyphenylacetaldehyde + NADH + H+ (R04304, EC 1.1.1.90). Catalysed by aryl-alcohol dehydrogenase: RQP18_11905.
- Cortolone <=> Tetrahydrocortisone. Cortolone + NAD+ <=> Tetrahydrocortisone + NADH + H+ (R04831, EC 1.1.1.53). Catalysed by 3alpha(or 20beta)-hydroxysteroid dehydrogenase: RQP18_09880.
- Cortol <=> Urocortisol. Cortol + NAD+ <=> Urocortisol + NADH + H+ (R04834, EC 1.1.1.53). Catalysed by 3alpha(or 20beta)-hydroxysteroid dehydrogenase: RQP18_09880.
- Pregnanediol <=> Pregnanolone. Pregnanediol + NAD+ <=> Pregnanolone + NADH + H+ (R04847, EC 1.1.1.53). Catalysed by 3alpha(or 20beta)-hydroxysteroid dehydrogenase: RQP18_09880.
- L-Selenocystathionine <=> Selenohomocysteine. L-Selenocystathionine + H2O <=> Selenohomocysteine + Ammonia + Pyruvate (R04941, EC 4.4.1.13). Catalysed by cysteine-S-conjugate beta-lyase: RQP18_05430; cysteine-S-conjugate beta-lyase: RQP18_02700, RQP18_08165, RQP18_11810.
- L-Selenomethionine <=> Selenomethionyl-tRNA(Met). ATP + L-Selenomethionine + tRNA(Met) <=> AMP + Diphosphate + Selenomethionyl-tRNA(Met) (R04773, EC 6.1.1.10). Catalysed by methionyl-tRNA synthetase: metG (RQP18_12920).
- D-Urobilinogen <=> Bilirubin beta-diglucuronide. Bilirubin beta-diglucuronide + 2 H2O + 3 Reduced acceptor <=> D-Urobilinogen + 2 D-Glucuronate + 3 Acceptor (R04979, EC 3.2.1.31). Catalysed by beta-glucuronidase: uidA.
- trans-3-Chloroallyl aldehyde <=> trans-3-Chloro-2-propene-1-ol. trans-3-Chloro-2-propene-1-ol + NAD+ <=> trans-3-Chloroallyl aldehyde + NADH + H+ (R05233, EC 1.1.1.1). Catalysed by S-(hydroxymethyl)glutathione dehydrogenase / alcohol dehydrogenase: RQP18_07805.
- cis-3-Chloroallyl aldehyde <=> cis-3-Chloro-2-propene-1-ol. cis-3-Chloro-2-propene-1-ol + NAD+ <=> cis-3-Chloroallyl aldehyde + NADH + H+ (R05234, EC 1.1.1.1). Catalysed by S-(hydroxymethyl)glutathione dehydrogenase / alcohol dehydrogenase: RQP18_07805.
- Acyl-[acyl-carrier protein] <=> Acyl phosphate. Acyl-[acyl-carrier protein] + Orthophosphate <=> Acyl phosphate + Acyl-carrier protein (R12240, EC 2.3.1.274). Catalysed by phosphate acyltransferase: plsX (RQP18_05000).
- Acyl-[acyl-carrier protein] + Malonyl-[acyl-carrier protein] <=> 3-Oxoacyl-[acyl-carrier protein] + CO2 + Acyl-carrier protein (R02768, EC 2.3.1.179). Catalysed by 3-oxoacyl-[acyl-carrier-protein] synthase II: fabF.

[Other genes on the map]
- atpB (RQP18_10720): F-type H+-transporting ATPase subunit a [K02108]
- atpE (RQP18_10715): F-type H+-transporting ATPase subunit c [K02110]
- atpA (RQP18_10700): F-type H+/Na+-transporting ATPase subunit alpha [K02111; EC 7.1.2.2, 7.2.2.1]
- atpD (RQP18_10690): F-type H+/Na+-transporting ATPase subunit beta [K02112; EC 7.1.2.2, 7.2.2.1]
- atpH (RQP18_10705): F-type H+-transporting ATPase subunit delta [K02113]
- RQP18_10685: F0F1 ATP synthase subunit epsilon [K02114]
- atpG (RQP18_10695): F-type H+-transporting ATPase subunit gamma [K02115]
- qcrB (RQP18_07010): quinol---cytochrome c reductase cytochrome b subunit, bacillus type [K03887; EC 7.1.1.8]
- RQP18_09215: M15 family metallopeptidase [K07260; EC 3.4.17.14]

[Modules complete in this genome]
- Valine/isoleucine biosynthesis, pyruvate => valine / 2-oxobutanoate => isoleucine (M00019)
- Cysteine biosynthesis, serine => cysteine (M00021)
- Shikimate pathway, phosphoenolpyruvate + erythrose-4P => chorismate (M00022)
- Riboflavin biosynthesis, plants and bacteria, GTP => riboflavin/FMN/FAD (M00125)
- De novo purine biosynthesis, PRPP + glutamine => IMP (M00048)
- Adenine ribonucleotide biosynthesis, IMP => ADP,ATP (M00049)
- Guanine ribonucleotide biosynthesis, IMP => GDP,GTP (M00050)
- Deoxyribonucleotide biosynthesis, ADP/GDP/CDP/UDP => dATP/dGTP/dCTP/dUTP (M00053)
- Formaldehyde assimilation, ribulose monophosphate pathway (M00345)
- Histidine degradation, histidine => N-formiminoglutamate => glutamate (M00045)
- Citrate cycle, first carbon oxidation, oxaloacetate => 2-oxoglutarate (M00010)
- Citrate cycle, second carbon oxidation, 2-oxoglutarate => oxaloacetate (M00011)
- Glycolysis, core module involving three-carbon compounds (M00002)
- Gluconeogenesis, oxaloacetate => fructose-6P (M00003)
- Glycolysis (Embden-Meyerhof pathway), glucose => pyruvate (M00001)
- Menaquinone biosynthesis, chorismate (+ polyprenyl-PP) => menaquinol (M00116)
- Pantothenate biosynthesis, valine/L-aspartate => pantothenate (M00119)
- Pentose phosphate pathway, non-oxidative phase, fructose-6P => ribose-5P (M00007)
- Proline biosynthesis, glutamate => proline (M00015)
- Coenzyme A biosynthesis, pantothenate => CoA (M00120)
- C5 isoprenoid biosynthesis, non-mevalonate pathway (M00096)
- Cytochrome bc1 complex respiratory unit (M00151)
- UDP-Glc biosynthesis, Glc => UDP-Glc (M00549)
- Isoleucine biosynthesis, threonine => 2-oxobutanoate => isoleucine (M00570)
- F-type ATPase, prokaryotes and chloroplasts (M00157)
- Phosphate acetyltransferase-acetate kinase pathway, acetyl-CoA => acetate (M00579)
- Pentose phosphate pathway, archaea, fructose-6P => ribose-5P (M00580)
- Leucine biosynthesis, 2-oxoisovalerate => 2-oxoisocaproate (M00432)
- Fatty acid biosynthesis, elongation (M00083)
- Glycogen degradation, glycogen => glucose-6P (M00855)
- Glycogen biosynthesis, glucose-1P => glycogen/starch (M00854)
- Lipoic acid biosynthesis, animals and bacteria, octanoyl-ACP => dihydrolipoyl-H => dihydrolipoyl-E2 (M00883)
- Proline metabolism (M00972)
- UDP-GlcNAc biosynthesis, prokaryotes, Fru-6P => UDP-GlcNAc (M00909)
- Pyridoxal phosphate biosynthesis, R5P + glyceraldehyde-3P + glutamine => pyridoxal-P (M00916)
- Thiamine salvage pathway, HMP/HET => TMP (M00899)
- UDP-MurNAc biosynthesis, Fru-6P => UDP-MurNAc (M00995)
- PreQ1 biosynthesis, GTP => 7-Aminomethyl-7-deazaguanine (M00988)
- UDP-ManNAcA biosynthesis, UDP-GlcNAc => UDP-ManNAcA (M01014)
